Path2Models BMID000000142193: Reactions with no subsystem
Organism: Streptococcus pneumoniae SPN994039
10 reactions and 15 genes.

reaction | equation | compartment | EC | gene rule | PMID
O3-acetyl-L-serine:thiosulfate 2-amino-2-carboxyethyltransferase (reducing, L-cysteine-forming) | H(+) + thioredoxin + trioxidosulfanidosulfate(1-) + O-acetyl-L-serine zwitterion ⇌ thioredoxin disulfide + acetate + L-cysteine zwitterion + HSO(3)(-) | intracellular | 2.5.1.47, 2.5.1.49, 4.2.99.8 | SPN994039_19450 | -
Cystathionine L-homocysteine-lyase (deaminating) | H2O + cystathionine ⇌ homocysteine zwitterion + NH4(+) + pyruvate | intracellular | 4.4.1.8 | SPN994039_13250 | -
2-Acetolactate pyruvate-lyase (carboxylating) | pyruvate + 2-Hydroxyethyl-ThPP ⇌ H(+) + 2-acetyllactate + Thiamine diphosphate | intracellular | 2.2.1.6 | SPN994039_04230 or SPN994039_04240 | -
pyruvate:NAD+ 2-oxidoreductase (CoA-acetylating) | CoA + pyruvate + NAD(+) ⇌ NADH(2-) + CO(2) + acetyl-CoA(4-) | intracellular | 1.2.1.-, 1.2.1.51, 1.2.4.1, 1.8.1.4, 2.3.1.12 | SPN994039_02680 or SPN994039_04360 or SPN994039_10350 or SPN994039_10360 or SPN994039_10370 or SPN994039_10380 | -
Acetyl-CoA:carbon-dioxide ligase (ADP-forming) | acetyl-CoA(4-) + Carboxybiotin-carboxyl-carrier protein ⇌ malonyl-CoA(5-) + Holo-[carboxylase] | intracellular | 6.4.1.2 | SPN994039_04040 or SPN994039_04060 or SPN994039_04070 or SPN994039_04080 | -
biotin-carboxyl-carrier-protein:carbon-dioxide ligase (ADP-forming) | ATP + bicarbonate + Holo-[carboxylase] ⇌ Carboxybiotin-carboxyl-carrier protein + ADP + phosphate | intracellular | 6.3.4.14 | SPN994039_04060 or SPN994039_04040 or SPN994039_04070 or SPN994039_04080 | -
2-Oxoglutarate dehydrogenase complex | CoA + 2-oxoglutarate + NAD(+) ⇌ NADH(2-) + CO(2) + succinyl-CoA(5-) | intracellular | 1.2.1.52, 1.2.4.2, 1.8.1.4, 2.3.1.61 | SPN994039_10350 | -
2-oxoglutarate:[dihydrolipoyllysine-residue succinyltransferase]-lipoyllysine 2-oxidoreductase (decarboxylating, acceptor-succinylating) | 2 H(+) + 2-oxoglutarate + Enzyme N6-(lipoyl)lysine ⇌ CO(2) + [Dihydrolipoyllysine-residue succinyltransferase] S-succinyldihydrolipoyllysine | intracellular | 1.2.4.2 | SPN994039_10350 | -
3-isopropylmalate dehydratase | (2S)-2-isopropylmalate(2-) ⇌ (2R,3S)-3-isopropylmalate(2-) | intracellular | 4.2.1.33 | SPN994039_11120 | -
BIOMASS_REACTION | glycine + L-tyrosine zwitterion + L-aspartate(1-) + L-lysinium(1+) + L-threonine zwitterion + L-isoleucine zwitterion + L-leucine zwitterion + L-valine zwitterion + L-argininium(1+) + L-asparagine zwitterion + glutamate(1-) + L-glutamine zwitterion + L-proline + L-histidine zwitterion + L-alanine zwitterion + L-serine + L-cysteine zwitterion + L-methionine zwitterion + L-phenylalanine + L-tryptophan zwitterion + AMP + GMP(3-) + CMP + UMP(2-) + dAMP + dGMP(2-) + dCMP(2-) + dTMP + glycogen + ATP → ADP + phosphate + biomass | biomass | - | - | -

Genes: SPN994039_04060, SPN994039_04040, SPN994039_04070, SPN994039_04080, SPN994039_19450, SPN994039_04230, SPN994039_04240, SPN994039_13250, SPN994039_02680, SPN994039_04360, SPN994039_10350, SPN994039_10360, SPN994039_10370, SPN994039_10380, SPN994039_11120